Organism: Saccharomyces cerevisiae S288C
Source: YMDB

Proteins
Probable 1-acyl-sn-glycerol-3-phosphate acyltransferase (SLC1, YDL052C, P33333); Glycerol-3-phosphate O-acyltransferase 1 (GPT1, YBL011W, P32784); Glycerol-3-phosphate O-acyltransferase 2 (GPT2, YKR067W, P36148); Lysophospholipid acyltransferase (ALE1, YOR175C, Q08548); CDP-diacylglycerol--glycerol-3-phosphate 3-phosphatidyltransferase (PGS1, YCL004W, P25578); Phosphatidate cytidylyltransferase (CDS1, YBR029C, P38221); Cardiolipin synthase (CRD1, YDL142C, Q07560); Lipase 5 (TGL5, YOR081C, Q12043); Lipase 4 (TGL4, YKR089C, P36165); Phosphatidylglycerophosphatase GEP4, mitochondrial (GEP4, YHR100C, P38812); Taz1p (N1NWI7); Cld1p (N1P9W4); Mitochondrial distribution and morphology protein 35 (MDM35, YKL053C-A, O60200); Mitochondrial distribution and morphology protein 10 (MDM10, YAL010C, P18409); Maintenance of mitochondrial morphology protein 1 (MMM1, YLL006W, P41800); Mitochondrial distribution and morphology protein 34 (MDM34, YGL219C, P53083); Phosphatidate cytidylyltransferase, mitochondrial (TAM41, YGR046W, P53230); Protein UPS1, mitochondrial (UPS1, YLR193C, Q05776); Lysophosphatidic acid:oleoyl-CoA acyltransferase 1 (LOA1, YPR139C, Q06508); Mitochondrial distribution and morphology protein 12 (MDM12, YOL009C, Q92328)

Metabolites
Coenzyme A; Glycerol 3-phosphate; Pyrophosphate; LPA(16:0/0:0); Cytidine triphosphate; Palmityl-CoA; Dihydroxyacetone phosphate; Cytidine monophosphate; NADPH; NADP; hexadec-2-enoyl-CoA; palmitoyl-CoA; hydron; water; phosphate; PA(16:0/16:1(9Z)); PG(16:0/16:1(9Z)); CL(16:0/16:1(9Z)/16:1(11Z)/22:0); 1-MLCL(0:0/16:0/16:0/16:0); 2-MLCL(16:0/16:0/16:0/0:0); CDP-DG(16:0/16:1(9Z)); CDP-DG(16:1(11Z)/22:0); PGP(16:0/16:1(9Z)); Glycerone phosphate

Reactions of these enzymes among the pathway's metabolites
1. PA(16:0/16:1(9Z)) + Hydrogen Ion + Cytidine triphosphate => Pyrophosphate + CDP-DG(16:0/16:1(9Z)); enzyme: Phosphatidate cytidylyltransferase (CDS1), Phosphatidate cytidylyltransferase, mitochondrial (TAM41)
2. CDP-DG(16:0/16:1(9Z)) + Glycerol 3-phosphate => PGP(16:0/16:1(9Z)) + Hydrogen Ion + Cytidine monophosphate; enzyme: CDP-diacylglycerol--glycerol-3-phosphate 3-phosphatidyltransferase (PGS1)
3. PGP(16:0/16:1(9Z)) + Water => Phosphate + PG(16:0/16:1(9Z)); enzyme: Phosphatidylglycerophosphatase GEP4, mitochondrial (GEP4)
4. PG(16:0/16:1(9Z)) + CDP-DG(16:1(11Z)/22:0) => Cytidine monophosphate + Hydrogen Ion + CL(16:0/16:1(9Z)/16:1(11Z)/22:0); enzyme: Cardiolipin synthase (CRD1)
5. CL(16:0/16:1(9Z)/16:1(11Z)/22:0) => 1-MLCL(0:0/16:0/16:0/16:0); enzyme: Cld1p (N1P9W4)
6. 2-MLCL(16:0/16:0/16:0/0:0) => CL(16:0/16:1(9Z)/16:1(11Z)/22:0); enzyme: Taz1p (N1NWI7)

Pathway: Cardiolipin Biosynthesis CL(16:0/16:1(9Z)/16:1(11Z)/22:0) (PW012532)